Lysine metabolism in an organism or community that the file does not name
Subsystem of SRR9222281.asm1 (Gibbons-Lab/2021_microbiome_course_data), a genome-scale metabolic model of an organism or community that the file does not name. It holds 11 reactions and 11 genes.
The model file names no subsystems; reactions are grouped by the subsystem or pathway that their identifiers have in BiGG, VMH, KEGG or MetaCyc, so a group may be only a fragment of its pathway.

reaction | equation | compartment | EC | gene rule | PMID
5-aminopentanoate:2-oxoglutarate aminotransferase | 5-Aminopentanoate + 2-Oxoglutarate <-> L-Glutamate + 5-Oxopentanoate | cytosol | 2.6.1.48 | k141_1483_340 | -
Glutarate-semialdehyde:NAD+ oxidoreductase | H2O + NAD+ + 5-Oxopentanoate <-> Glutarate + 2 H+ + NADH | cytosol | 1.2.1.20 | k141_1242_22 or k141_1483_341 | -
Glutaryl-CoA synthetase | ATP + CoA + Glutarate -> ADP + Glutaryl-CoA mitochondria + Phosphate | cytosol | 6.2.1.6 | k141_2232_129 | -
Glutaryl CoAdihydrolipoamide S succinyltransferase | S-Glutaryldihydrolipoamide + CoA <-> Dihydrolipoamide + Glutaryl-CoA mitochondria | cytosol | 2.3.1.61 | k141_2232_126 or k141_2232_127 | -
Glutaryl-CoA dehydrogenase (citosol) | FAD + Glutaryl-CoA mitochondria + H+ -> Crotonoyl-CoA + CO2 + FADH2 | cytosol | 1.3.8.6, 1.3.99.7 | k141_2399_7 | -
Glutarate hydroxylase | 2-Oxoglutarate + Glutarate + O2 -> (S)-2-Hydroxyglutarate + CO2 + Succinate | cytosol | - | k141_1483_343 | -
Lysine racemase | L-Lysine <-> D-Lysine | cytosol | 5.1.1.5, 5.1.1.9 | k141_2128_47 | -
D Amino acid dehydrogenase | FAD + H2O + D-Lysine -> 6-Amino-2-oxohexanoate + FADH2 + Ammonium | cytosol | - | k141_312_54 | -
D Lysine2 oxoglutarate aminotransferase | 2-Oxoglutarate + D-Lysine <-> 6-Amino-2-oxohexanoate + D-Glutamate | cytosol | - | k141_2128_48 | -
D Lysinepyruvate aminotransferase | D-Lysine + Pyruvate <-> 6-Amino-2-oxohexanoate + D-Alanine | cytosol | - | k141_2128_48 | -
2 Oxoadipatelipoamde 2 oxidoreductase decarboxylating and acceptor succinylating | 2 Oxoadipate + H+ + Lipoamide -> S-Glutaryldihydrolipoamide + CO2 | cytosol | 1.2.4.2 | k141_2232_127 | -